Cardiolipin Biosynthesis CL(16:0/22:5(4Z,7Z,10Z,13Z,16Z)/16:1(9Z)/20:2(11Z,14Z)) (SMP0207856)

Organism: Homo sapiens
Category: Metabolic

Reactions among these elements
1. Dihydroxyacetone phosphate + NADH => Glycerol 3-phosphate + NAD; enzyme: Glycerol-3-phosphate dehydrogenase [NAD(+)], cytoplasmic (GPD1)
2. LysoPA(16:0/0:0) + Osbondoyl-CoA => PA(16:0/22:5(4Z,7Z,10Z,13Z,16Z)) + Coenzyme A; enzyme: 1-Acyl-sn-glycerol-3-phosphate acyltransferase epsilon (AGPAT5)
3. Cytidine triphosphate + PA(16:0/22:5(4Z,7Z,10Z,13Z,16Z)) => Pyrophosphate + CDP-DG(16:0/22:5(4Z,7Z,10Z,13Z,16Z)); enzyme: Phosphatidate cytidylyltransferase 2 (CDS2)
4. CDP-DG(16:0/22:5(4Z,7Z,10Z,13Z,16Z)) + Glycerol 3-phosphate => PGP(16:0/22:5(4Z,7Z,10Z,13Z,16Z)) + Cytidine monophosphate; enzyme: CDP-diacylglycerol--glycerol-3-phosphate 3-phosphatidyltransferase, mitochondrial (PGS1)

Proteins
Glycerol-3-phosphate dehydrogenase [NAD(+)], cytoplasmic (GPD1, P21695); 1-Acyl-sn-glycerol-3-phosphate acyltransferase epsilon (AGPAT5, Q9NUQ2); Phosphatidate cytidylyltransferase 2 (CDS2, O95674); CDP-diacylglycerol--glycerol-3-phosphate 3-phosphatidyltransferase, mitochondrial (PGS1, Q32NB8); Phosphatidylglycerophosphatase and protein-tyrosine phosphatase 1 (PTPMT1, Q8WUK0); Cardiolipin synthase (CRLS1, Q9UJA2); Glycerol-3-phosphate acyltransferase

Genes in the diagram
GPAM

Metabolites
CDP-DG(16:0/22:5(4Z,7Z,10Z,13Z,16Z)); Coenzyme A; Cytidine monophosphate; Cytidine triphosphate; Dihydroxyacetone phosphate; Glycerol 3-phosphate; Hydrogen Ion; LysoPA(16:0/0:0); NAD; NADH; Osbondoyl-CoA; PA(16:0/22:5(4Z,7Z,10Z,13Z,16Z)); PG(16:0/16:0); PGP(16:0/22:5(4Z,7Z,10Z,13Z,16Z)); Phosphate; Pyrophosphate; Water

Summary
Cardiolipin (CL) is an important component of the inner mitochondrial membrane where it constitutes about 20% of the total lipid composition. It is essential for the optimal function of numerous enzymes that are involved in mitochondrial energy metabolism (Wikipedia). Cardiolipin biosynthesis occurs mainly in the mitochondria, but there also exists an alternative synthesis route for CDP-diacylglycerol that takes place in the endoplasmic reticulum. This second route may supplement this pathway. All membrane-localized enzymes are coloured dark green in the image. First, dihydroxyacetone phosphate (or glycerone phosphate) from glycolysis is used by the cytosolic enzyme glycerol-3-phosphate dehydrogenase [NAD(+)] to synthesize sn-glycerol 3-phosphate. Second, the mitochondrial outer membrane enzyme glycerol-3-phosphate acyltransferase esterifies an acyl-group to the sn-1 position of sn-glycerol 3-phosphate to form 1-acyl-sn-glycerol 3-phosphate (lysophosphatidic acid or LPA). Third, the enzyme 1-acyl-sn-glycerol-3-phosphate acyltransferase converts LPA into phosphatidic acid (PA or 1,2-diacyl-sn-glycerol 3-phosphate) by esterifying an acyl-group to the sn-2 position of the glycerol backbone. PA is then transferred to the inner mitochondrial membrane to continue cardiolipin synthesis. Fourth, magnesium-dependent phosphatidate cytidylyltransferase catalyzes the conversion of PA into CDP-diacylglycerol. Fifth, CDP-diacylglycerol--glycerol-3-phosphate 3-phosphatidyltransferase synthesizes phosphatidylglycerophosphate (PGP). Sixth, phosphatidylglycerophosphatase and protein-tyrosine phosphatase dephosphorylates PGP to form phosphatidylglycerol (PG). Last, cardiolipin synthase catalyzes the synthesis of cardiolipin by transferring a phosphatidyl group from a second CDP-diacylglycerol to PG. It requires a divalent metal cation cofactor.

References
PMID 16678169, PMID 21173190, PMID 22409430, PMID 18238778, PMID 16460752, PMID 24549054, PMID 7772607, PMID 14702039, PMID 17974005